Glutamate Metabolism in an organism or community that the file does not name
Subsystem of Model Exported from COBRA Toolbox (ZenglerLab/Thauera), a genome-scale metabolic model of an organism or community that the file does not name. It holds 9 reactions and 8 genes.

reaction | equation | compartment | EC | gene rule | PMID
Glutaminase | H2O + L-Glutamine -> Ammonium + L-Glutamate | periplasm | 1.4.1.13, 1.4.7.1, 3.5.1.2 | - | -
Glutamate dehydrogenase (NADP) | NADP+ + L-Glutamate + H2O <-> H+ + 2-Oxoglutarate + Ammonium + NADPH | unknownCompartment1 | 1.4.1.13, 1.4.1.3, 1.4.1.4 | TMZ1T_RS06535 | -
Glutamate synthase (NADPH) | H+ + 2-Oxoglutarate + L-Glutamine + NADPH -> NADP+ + 2 L-Glutamate | unknownCompartment1 | 1.4.1.13 | TMZ1T_RS04115 and TMZ1T_RS04110 | -
Glutamine synthetase | Ammonium + ATP + L-Glutamate -> H+ + ADP + Phosphate + L-Glutamine | unknownCompartment1 | 6.3.1.2 | - | -
Glutamyl-tRNA(Gln) amidotransferase | ATP + L-Glutamine + H2O + L-Glutamyl-tRNA(Gln) -> H+ + ADP + Phosphate + L-Glutamate + L-Glutaminyl-tRNA(Gln) | unknownCompartment1 | 6.3.5.7 | TMZ1T_RS01115 and TMZ1T_RS01100 and TMZ1T_RS01110 | -
Glutamate dehydrogenase NAD | NAD+ + L-Glutamate + H2O -> H+ + 2-Oxoglutarate + Ammonium + NADH | unknownCompartment1 | 1.4.1.2, 1.4.1.3, 1.4.1.4 | TMZ1T_RS06535 | -
Glutaminyl-tRNA synthetase | ATP + L-Glutamine + TRNA(Gln) -> Diphosphate + AMP + L-Glutaminyl-tRNA(Gln) | unknownCompartment1 | 6.1.1.18 | TMZ1T_RS16805 | -
Glutaminase | L-Glutamine + H2O -> Ammonium + L-Glutamate | unknownCompartment1 | 1.4.1.13, 1.4.7.1, 3.5.1.2 | - | -
Nicotinate-mononucleotide adenylyltransferase | ATP + L-Glutamine + H2O + Deamino-NAD+ -> H+ + NAD+ + Diphosphate + L-Glutamate + AMP | unknownCompartment1 | 6.3.5.1 | TMZ1T_RS08695 | -

Genes: TMZ1T_RS06535, TMZ1T_RS04115, TMZ1T_RS04110, TMZ1T_RS01115, TMZ1T_RS01100, TMZ1T_RS01110, TMZ1T_RS16805, TMZ1T_RS08695